Folate metabolism in Peptoniphilus coxii DNF00729
Subsystem of AGORA2 Peptoniphilus coxii DNF00729, a genome-scale metabolic model of Peptoniphilus coxii DNF00729, version 2.01. It holds 9 reactions and 7 genes.
Reactions are grouped by the subsystem they have in other AGORA2 strains.

- 7,8-dihydroneopterin 3-triphosphate(4-) + 3 H2O → Dihydroneopterin + 2 H+ + 3 phosphate in the cytoplasm. alkaline phosphatase (Dihydroneopterin) (EC 3.1.3.1), encoded by HMPREF1863_RS04755.
- 7,8-Dihydrofolate + NADP+ ⇌ Folate + NADPH in the cytoplasm. dihydrofolate reductase (EC 1.5.1.3), encoded by HMPREF1863_RS06740.
- 7,8-Dihydrofolate + H+ + NADPH ⇌ NADP+ + 5,6,7,8-Tetrahydrofolate in the cytoplasm. Dihydrofolate Reductase (EC 1.5.1.3), encoded by HMPREF1863_RS06740.
- ATP + Formate + 5,6,7,8-Tetrahydrofolate → 10-Formyltetrahydrofolate + ADP + phosphate in the cytoplasm. Formate-Tetrahydrofolate Ligase (EC 6.3.2.17), encoded by HMPREF1863_RS07525.
- H2O + 5,10-Methenyltetrahydrofolate ⇌ 10-Formyltetrahydrofolate + H+ in the cytoplasm. Methenyltetrahydrofolate Cyclohydrolase (EC 3.5.4.9), encoded by HMPREF1863_RS07525 or (HMPREF1863_RS04725 and HMPREF1863_RS04725).
- 5-Formiminotetrahydrofolate + 2 H+ ⇌ 5,10-Methenyltetrahydrofolate + Ammonium in the cytoplasm. Formiminotetrahydrofolate Cyclodeaminase (Ec 4.3.1.4) (EC 3.2.1.18), encoded by HMPREF1863_RS00270.
- 5,10-Methylenetetrahydrofolate + NADP+ ⇌ 5,10-Methenyltetrahydrofolate + NADPH in the cytoplasm. Methylenetetrahydrofolate Dehydrogenase (NADP) (EC 1.5.1.5), encoded by HMPREF1863_RS04725 and HMPREF1863_RS04725.
- 5-formyltetrahydrofolate(2-) + ATP → ADP + 5,10-Methenyltetrahydrofolate + phosphate in the cytoplasm. 5-Formethyltetrahydrofolate Cyclo-Ligase (EC 6.3.3.2), encoded by HMPREF1863_RS05920.
- 5-Methyltetrahydrofolate + NADP+ ⇌ 2 H+ + 5,10-Methylenetetrahydrofolate + NADPH in the cytoplasm. methylenetetrahydrofolate reductase NADPH2 (EC 1.5.1.20), encoded by HMPREF1863_RS06330.

Genes: HMPREF1863_RS04755, HMPREF1863_RS06740, HMPREF1863_RS00270, HMPREF1863_RS05920, HMPREF1863_RS07525, HMPREF1863_RS06330, HMPREF1863_RS04725